iRR1083 (areias03/tmCOM): Glutamate metabolism
Organism: Salmonella enterica subsp. enterica serovar Typhimurium str. LT2
4 reactions and 7 genes.
The model file names no subsystems; reactions are grouped by the subsystem or pathway that their identifiers have in BiGG, VMH, KEGG or MetaCyc, so a group may be only a fragment of its pathway.

1. Glutamine synthetase (GLNS), EC 6.3.1.2
   L Glutamate + Ammonium + ATP → H + L Glutamine + Phosphate + ADP  (cytosol)
   Genes: glnA

2. Glutaminase (GLUN), EC 1.4.1.13, 1.4.7.1, 3.5.1.2
   L Glutamine + H2O → L Glutamate + Ammonium  (cytosol)
   Genes: yneH or (pabB and pabA)

3. Glutamate dehydrogenase (NADP) (GLUDy), EC 1.4.1.13, 1.4.1.3, 1.4.1.4
   L Glutamate + NADP+ + H2O ⇌ H + Nicotinamide adenine dinucleotide phosphate reduced + Ammonium + 2 Oxoglutarate  (cytosol)
   Genes: gdhA

4. Glutamate synthase (NADPH) (GLUSy), EC 1.4.1.13
   H + L Glutamine + Nicotinamide adenine dinucleotide phosphate reduced + 2 Oxoglutarate → 2 L Glutamate + NADP+  (cytosol)
   Genes: gltB and gltD

Genes: glnA, gdhA, yneH, pabB, pabA, gltB, gltD